EMBL GEMs Helicobacter canis NCTC 12740: Lipopolysaccharide Biosynthesis / Recycling
Organism: Helicobacter canis NCTC 12740
38 reactions and 14 genes.
The model file names no subsystems; reactions are grouped by the subsystem or pathway that their identifiers have in BiGG, VMH, KEGG or MetaCyc, so a group may be only a fragment of its pathway.

- D-Arabinose 5-phosphate + H2O + Phosphoenolpyruvate → 3-Deoxy-D-manno-octulosonate 8-phosphate + Phosphate in the cytosol. 3-deoxy -D-manno-octulosonic -acid 8-phosphate synthase (EC 2.5.1.55), encoded by WP_023929053.1.
- H2O + 3-Deoxy-D-manno-octulosonate 8-phosphate → 3-Deoxy-D-manno-2-octulosonate + Phosphate in the cytosol. 3-deoxy-manno-octulosonate-8-phosphatase (EC 3.1.3.45), encoded by WP_023929947.1.
- Sedoheptulose 7-phosphate → D-Glycero-D-manno-heptose 7-phosphate in the cytosol. Sedoheptulose 7-phosphate isomerase (EC 5.3.1.28), encoded by WP_023930309.1.
- ATP + D-Glycero-D-manno-heptose 7-phosphate → ADP + D-Glycero-D-manno-heptose 1,7-bisphosphate + H+ in the cytosol. D-glycero-D-manno-heptose 7-phosphate kinase, encoded by WP_023930310.1 or WP_023930569.1.
- D-Glycero-D-manno-heptose 1,7-bisphosphate + H2O → D-Glycero-D-manno-heptose 1-phosphate + Phosphate in the cytosol. D-glycero-D-manno-heptose 1,7-bisphosphate phosphatase, encoded by WP_051400899.1.
- ATP + D-Glycero-D-manno-heptose 1-phosphate + H+ → ADP-D-glycero-D-manno-heptose + Diphosphate in the cytosol. D-glycero-D-manno-hepose 1-phosphate adenyltransferase (EC 2.7.7.70), encoded by WP_023930310.1 or WP_023930569.1.
- ADP-D-glycero-D-manno-heptose → ADP-L-glycero-D-manno-heptose in the cytosol. ADP-D-glycero-D-manno-heptose epimerase (EC 5.1.3.20), encoded by WP_023929398.1 or WP_023930311.1.
- ADP-L-glycero-D-manno-heptose + KDO(2)-lipid (A) → ADP + H+ + Heptosyl-kdo2-lipidA in the cytosol. Heptosyltransferase I (LPS core synthesis) (EC 2.4), no gene assigned.
- ADP-L-glycero-D-manno-heptose + Heptosyl-kdo2-lipidA → ADP + H+ + Heptosyl-heptosyl-kdo2-lipidA in the cytosol. Heptosyltransferase II (LPS core synthesis) (EC 2), encoded by WP_023929427.1.
- Heptosyl-heptosyl-kdo2-lipidA + UDPglucose → H+ + UDP + Glucosyl-heptosyl-heptosyl-kdo2-lipidA in the cytosol. Glucosyltransferase (LPS core synthesis) (glucosyl-(1->4Hep1)-heptosyl-(1->3)-heptosyl-(1->5)-kdo2-lipidA), no gene assigned.
- ADP-L-glycero-D-manno-heptose + Glucosyl-heptosyl-heptosyl-kdo2-lipidA → ADP + H+ + Heptosyl-glucosyl-heptosyl-heptosyl-kdo2-lipidA in the cytosol. Heptosyltransferase (LPS core synthesis) (heptosyl-(1->3Hep2)-glucosyl-(1->4Hep1)-heptosyl-(1->3)-heptosyl-(1->5)-kdo2-lipidA), no gene assigned.
- ATP [cytosol] + H2O [cytosol] + Heptosyl-glucosyl-heptosyl-heptosyl-kdo2-lipidA [cytosol] → ADP [cytosol] + H+ [cytosol] + Phosphate [cytosol] + Heptosyl-glucosyl-heptosyl-heptosyl-kdo2-lipidA [periplasm]. Geobacter metallireucens modelified lipid A transport via ABC system (periplasm), encoded by WP_023929976.1.
- Undecaprenyl phosphate-4-amino-4-deoxy-L-arabinose + Heptosyl-glucosyl-heptosyl-heptosyl-kdo2-lipidA → Undecaprenyl phosphate + 4-Amino-4-deoxy-L-arabinose modified core oligosaccharide lipid A (G. metallireducens, variant 1) in the periplasm. 4-amino-4-deoxy-L-arabinotransferase (LPS lipid A modification, periplasmic face of membrane)), no gene assigned.
- ATP [cytosol] + H2O [cytosol] + 4-Amino-4-deoxy-L-arabinose modified core oligosaccharide lipid A (G. metallireducens, variant 1) [periplasm] → ADP [cytosol] + H+ [cytosol] + Phosphate [cytosol] + 4-Amino-4-deoxy-L-arabinose modified core oligosaccharide lipid A (G. metallireducens, variant 1) [extracellular space]. G. metallireducens core lipid A transport via ABC system (periplasm to extracellular), no gene assigned.
- Undecaprenyl phosphate [periplasm] → Undecaprenyl phosphate [cytosol]. Undecaprenyl phosphate transport (cytoplasm to periplasm), no gene assigned.
- Undecaprenyl phosphate + UDPgalactose → UMP + Undecaprenyl-diphosphate-galactose in the cytosol. Galactosyltransferase LPS O antigen biosynthesis, no gene assigned.
- DTDP-L-rhamnose + Undecaprenyl-diphosphate-galactose → DTDP + H+ + Undecaprenyl-diphosphate-galactose-rhamnose in the cytosol. Rhamnosyl transferase LPS O antigen biosynthesis, no gene assigned.
- GDP-D-mannose + Undecaprenyl-diphosphate-galactose-rhamnose → GDP + H+ + Undecaprenyl-diphosphate-galactose-rhamnose-mannose in the cytosol. Mannosyl transferase LPS O antigen biosynthesis, no gene assigned.
- Undecaprenyl-diphosphate-galactose-rhamnose-mannose + CDP-abequose → CDP + H+ + Undecaprenyl diphosphate galactose-rhamnose-mannose-abequose in the cytosol. Abequosyl transferase LPS O antigen biosynthesis, no gene assigned.
- (R)-3-Hydroxytetradecanoyl-[acyl-carrier protein] + UDP-N-acetyl-D-glucosamine ⇌ Acyl carrier protein + UDP-3-O-(3-hydroxytetradecanoyl)-N-acetylglucosamine in the cytosol. UDP-N-acetylglucosamine acyltransferase (EC 2.3.1.129), no gene assigned.
- H2O + UDP-3-O-(3-hydroxytetradecanoyl)-N-acetylglucosamine → Acetate + UDP-3-O-(3-hydroxytetradecanoyl)-D-glucosamine in the cytosol. UDP-3-O-acetylglucosamine deacetylase (EC 3.5.1.108), no gene assigned.
- (R)-3-Hydroxytetradecanoyl-[acyl-carrier protein] + UDP-3-O-(3-hydroxytetradecanoyl)-D-glucosamine → Acyl carrier protein + H+ + UDP-2,3-bis(3-hydroxytetradecanoyl)glucosamine in the cytosol. UDP-3-O-(3-hydroxymyristoyl)glucosamine acyltransferase (EC 2.3.1.191), no gene assigned.
- 2,3-Bis(3-hydroxytetradecanoyl)-beta-D-glucosaminyl 1-phosphate + UDP-2,3-bis(3-hydroxytetradecanoyl)glucosamine → H+ + Lipid A Disaccharide + UDP in the cytosol. Lipid A disaccaride synthase (EC 2.4.1.182), no gene assigned.
- ATP + Lipid A Disaccharide → ADP + H+ + 2,3,2'3'-Tetrakis(beta-hydroxymyristoyl)-D-glucosaminyl-1,6-beta-D-glucosamine 1,4'-bisphosphate in the cytosol. Tetraacyldisaccharide 4'kinase (EC 2.7.1.130), encoded by WP_023930867.1.
- CMP-3-deoxy-D-manno-octulosonate + 2,3,2'3'-Tetrakis(beta-hydroxymyristoyl)-D-glucosaminyl-1,6-beta-D-glucosamine 1,4'-bisphosphate → CMP + H+ + KDO-lipid IV(A) in the cytosol. 3-deoxy-D-manno-octulosonic acid transferase (EC 2.4.99.12), no gene assigned.
- CMP-3-deoxy-D-manno-octulosonate + KDO-lipid IV(A) → CMP + H+ + KDO(2)-lipid IV(A) in the cytosol. 3-deoxy-D-manno-octulosonic acid transferase (EC 2.4.99.13), no gene assigned.
- Dodecanoyl-ACP (n-C12:0ACP) + KDO(2)-lipid IV(A) → Acyl carrier protein + KDO(2)-lipid IV(A) with laurate in the cytosol. Endotoxin Synthesis (lauroyl transferase) (EC 2.3.1.241), encoded by WP_023928920.1.
- KDO(2)-lipid IV(A) with laurate + Myristoyl-ACP (n-C14:0ACP) → Acyl carrier protein + KDO(2)-lipid (A) in the cytosol. Endotoxin Synthesis (myristoyl transferase) (EC 2.3.1.243), no gene assigned.
- ATP [cytosol] + H2O [cytosol] + KDO(2)-lipid (A) [cytosol] → ADP [cytosol] + H+ [cytosol] + Phosphate [cytosol] + KDO(2)-lipid (A) [periplasm]. Lipid A transport via ABC system (periplasm), encoded by WP_023929976.1 or WP_034577792.1.
- KDO(2)-lipid (A) [periplasm] → KDO(2)-lipid (A) [extracellular space]. Lipid A transport via vector (periplasm to extracellular), no gene assigned.
- Cis-hexadec-9-enoyl-[acyl-carrier protein] (n-C16:1) + KDO(2)-lipid IV(A) → Acyl carrier protein + KDO(2)-lipid IV(A) with palmitoleoyl in the cytosol. Endotoxin Synthesis (palmitoleoyl ACP), no gene assigned.
- KDO(2)-lipid IV(A) with palmitoleoyl + Myristoyl-ACP (n-C14:0ACP) → Acyl carrier protein + Cold adapted KDO(2)-lipid (A) in the cytosol. Endotoxin Synthesis (myristoyl transferase), no gene assigned.
- ATP [cytosol] + H2O [cytosol] + Cold adapted KDO(2)-lipid (A) [cytosol] → ADP [cytosol] + H+ [cytosol] + Phosphate [cytosol] + Cold adapted KDO(2)-lipid (A) [periplasm]. Lipid (cold) A transport via ABC system (periplasm), encoded by WP_023929976.1 or WP_034577792.1.
- Cold adapted KDO(2)-lipid (A) [periplasm] → Cold adapted KDO(2)-lipid (A) [extracellular space]. Cold lipid A transport via vector (periplasm to extracellular), no gene assigned.
- H2O + UDP-2,3-bis(3-hydroxytetradecanoyl)glucosamine → 2 H+ + 2,3-Bis(3-hydroxytetradecanoyl)-beta-D-glucosaminyl 1-phosphate + UMP in the cytosol. UDP-sugar hydrolase (EC 3.6.1.54), no gene assigned.
- NAD+ + UDP-D-glucuronate → CO2 + NADH + UDP-4-keto-pyranose in the cytosol. UDP-glucuronate C-4'' decarboxylase (EC 1.1.1.305), no gene assigned.
- L-Glutamate + UDP-4-keto-pyranose ⇌ 2-Oxoglutarate + Uridine 5''-diphospho-{beta}-4-deoxy-4-amino-L-arabinose in the cytosol. UDP-4''-ketopentose:UDP-4-amino-4-deoxy-L-arabinose aminotransferase (EC 2.6.1.87), encoded by WP_023930834.1.
- Undecaprenyl phosphate-4-amino-4-deoxy-L-arabinose [cytosol] → Undecaprenyl phosphate-4-amino-4-deoxy-L-arabinose [periplasm]. Transport (cytoplasm to periplasm), no gene assigned.